Histidine metabolism in Bacillus subtilis subsp. subtilis str. 168
Subsystem of pl2_transposed_filled_constrained (YahyaFarooqi/AntiGEM), a genome-scale metabolic model of Bacillus subtilis subsp. subtilis str. 168. It holds 6 reactions and 6 genes.
The model file names no subsystems; reactions are grouped by the subsystem or pathway that their identifiers have in BiGG, VMH, KEGG or MetaCyc, so a group may be only a fragment of its pathway.

- H2O + L-Histidinol phosphate => L-Histidinol + Phosphate in the cytosol. Histidinol-phosphatase (EC 3.1.3.15), encoded by hisK [BSU29620].
- H2O + L-Histidinol + 2 Nicotinamide adenine dinucleotide => 3 H+ + L-Histidine + 2 Nicotinamide adenine dinucleotide - reduced in the cytosol. Histidinol dehydrogenase (EC 1.1.1.23), encoded by hisD [BSU34910].
- 1-(5-Phosphoribosyl)-5-[(5-phosphoribosylamino)methylideneamino]imidazole-4-carboxamide <=> 5-[(5-phospho-1-deoxyribulos-1-ylamino)methylideneamino]-1-(5-phosphoribosyl)imidazole-4-carboxamide in the cytosol. 1-(5-phosphoribosyl)-5-[(5-phosphoribosylamino)methylideneamino)imidazole-4-carboxamide isomerase (EC 5.3.1.16), encoded by hisA [BSU34880].
- ATP + Alpha-D-Ribose 5-phosphate <=> AMP + H+ + 5-Phospho-alpha-D-ribose 1-diphosphate in the cytosol. Phosphoribosylpyrophosphate synthetase (EC 2.7.6.1), encoded by prs [BSU00510].
- ATP + 5-Phospho-alpha-D-ribose 1-diphosphate <=> Diphosphate + 1-(5-Phosphoribosyl)-ATP in the cytosol. ATP phosphoribosyltransferase (EC 2.4.2.17), encoded by hisG [BSU34920].
- H2O + 1-(5-Phosphoribosyl)-ATP => H+ + Diphosphate + 1-(5-Phosphoribosyl)-AMP in the cytosol. Phosphoribosyl-ATP pyrophosphatase (EC 3.6.1.31), encoded by hisIE [BSU34860].